A KEGG organism pathway
Organism: Psychromonas sp. GE-S-Ul-11 (Prokaryotes > Bacteria > other Gammaproteobacteria > Psychromonas)
Derived from the reference map by orthology, which does not show that the pathway is active here.
Only part of this genome's gene assignments is listed here.

Interactions and regulation (reference wiring, genes placed by orthology)
- D-Glucose is linked to ptsG (relation type not given).
- ptsG is linked to D-Glucose 6-phosphate (relation type not given).

Genes
- ptsG (ACJ3XG_17240): glucose PTS system EIICB or EIICBA component [K02779; EC 2.7.1.199]

The pathway described above: Phosphotransferase system (PTS) - Psychromonas sp. GE-S-Ul-11
KEGG pathway psys02060
Class: Environmental Information Processing > Membrane transport
